outputC (diCenzo-GC/Tn-Core): Nicotinate and nicotinamide metabolism
Organism: an organism or community that the file does not name
9 reactions and 8 genes.
The model file names no subsystems; reactions are grouped by the subsystem or pathway that their identifiers have in BiGG, VMH, KEGG or MetaCyc, so a group may be only a fragment of its pathway.

- O2 + L-Aspartate -> H+ + H2O2 + Iminoaspartate in the cytosol. L-aspartate oxidase (EC 1.4.3.16), encoded by smc02599.
- Glycerone-phosphate + Iminoaspartate -> H+ + 2 H2O + Phosphate + Quinolinate in the cytosol. quinolinate synthase (EC 2.5.1.72), encoded by smc02601.
- 2 H+ + Quinolinate + PRPP -> CO2 + PPi + Nicotinate ribonucleotide in the cytosol. Nicotinate-nucleotide:pyrophosphate phosphoribosyltransferase (EC 2.4.2.19), encoded by smc02598.
- ATP + Nicotinate ribonucleotide <-> PPi + Deamido-NAD in the cytosol. ATP:nicotinamide-nucleotide adenylyltransferase (EC 2.7.7.1, 2.7.7.18), encoded by smc03778.
- ATP + NH3 + Deamido-NAD -> NAD + PPi + AMP in the cytosol. Deamino-NAD+:ammonia ligase (AMP-forming) (EC 6.3.1.5, 6.3.5.1), encoded by smc00161.
- ATP + H2O + L-Glutamine + Deamido-NAD -> NAD + PPi + L-Glutamate + AMP in the cytosol. Deamido-NAD+:L-glutamine amido-ligase (AMP-forming) (EC 6.3.5.1), encoded by smc00161.
- PPi + Nicotinate ribonucleotide <-> H+ + Niacin + PRPP in the cytosol. Nicotinate D-ribonucleotide:pyrophosphate phosphoribosyltransferase (EC 2.4.2.11), encoded by smc02276.
- Phosphate + Nicotinate D-ribonucleoside <-> Niacin + Ribose 1-phosphate in the cytosol. Nicotinate D-ribonucleoside:orthophosphate ribosyltransferase (EC 2.4.2.1), encoded by smc00850.
- ATP + NAD <-> ADP + NADP in the cytosol. ATP:NAD+ 2'-phosphotransferase (EC 2.7.1.23), encoded by smc01331.